Glycine, serine, alanine, and threonine metabolism in Campylobacter jejuni subsp jejuni LMG 23357
Subsystem of AGORA2 Campylobacter jejuni subsp jejuni LMG 23357, a genome-scale metabolic model of Campylobacter jejuni subsp jejuni LMG 23357, version 2.01. It holds 16 reactions and 18 genes.

1. O3-Acetyl-L-serine acetate-lyase (adding 3,4-dihydroxypyridin-1-yl) (ALSAR)
   3,4-Dihydroxypyridine + O-Acetyl-L-serine <-> 3-(3,4-Dihydroxypyridin-1-yl)-L-alanine + Acetate + 2 H+  (cytosol)
   Genes: WP_002880556.1 or CJE133_RS06540

2. O3-acetyl-L-serine:pyrazole 1-(2-amino-2-carboxyethyl)transferase (ALSPT)
   O-Acetyl-L-serine + Pyrazole <-> Acetate + beta-Pyrazol-1-ylalanine + H+  (cytosol)
   Genes: WP_004305414.1

3. aspartate kinase, irreversible (ASPKi)
   L-aspartate + ATP -> 4-Phospho-L-aspartate + ADP  (cytosol)
   Genes: 889246.3.79.peg

4. aspartate-semialdehyde dehydrogenase (ASAD), EC 1.2.1.11
   L-Aspartate 4-semialdehyde + NADP+ + phosphate <-> 4-Phospho-L-aspartate + H+ + NADPH  (cytosol)
   Genes: 889246.3.687_2.peg

5. choline dehydrogenase (CHOLD), EC 1.1.1.-, 1.1.1.1
   Choline + NAD+ -> betaine aldehyde + H+ + NADH  (cytosol)
   Genes: CJE133_RS03455

6. glycine cleavage complex (GCCb), EC 2.1.2.10
   S-Aminomethyldihydrolipoylprotein + 5,6,7,8-Tetrahydrofolate -> Dihydrolipolprotein + 5,10-Methylenetetrahydrofolate + Ammonium  (cytosol)
   Genes: WP_002854200.1 or CJE133_RS03975

7. Glycine Hydroxymethyltransferase, Reversible (GHMT2r), EC 2.1.2.1
   L-serine + 5,6,7,8-Tetrahydrofolate <-> Glycine + H2O + 5,10-Methylenetetrahydrofolate  (cytosol)
   Genes: 889246.3.770.peg

8. homoserine dehydrogenase (NADH) (HSDx), EC 1.1.1.3
   L-homoserine + NAD+ <-> L-Aspartate 4-semialdehyde + H+ + NADH  (cytosol)
   Genes: 889246.3.869.peg

9. homoserine dehydrogenase (NADPH) (HSDy), EC 1.1.1.3
   L-homoserine + NADP+ <-> L-Aspartate 4-semialdehyde + H+ + NADPH  (cytosol)
   Genes: 889246.3.869.peg

10. homoserine kinase (HSK), EC 2.7.1.39
   ATP + L-homoserine -> ADP + H+ + O-phosphonato-L-homoserine(2-)  (cytosol)
   Genes: 889246.3.1003_6.peg

11. Threonine Synthase (THRS), EC 4.2.3.1
   H2O + O-phosphonato-L-homoserine(2-) -> phosphate + L-threonine  (cytosol)
   Genes: 889246.3.1074.peg

12. L-Threonine Deaminase (THRD_L), EC 4.3.1.19
   L-threonine -> 2-Oxobutanoate + Ammonium  (cytosol)
   Genes: 889246.3.1389_1.peg

13. O-carbamoyl-L-serine ammonia-lyase (decarboxylating; pyruvate-forming) (OCSERAL)
   H2O + H+ + O-Carbamoyl-L-serine <-> CO2 + 2 Ammonium + Pyruvate  (cytosol)
   Genes: WP_002855898.1

14. 3-Phospho-D-glycerateNAD+ 2-oxidoreductase (PGCDr), EC 1.1.1.95
   3-Phospho-D-glycerate + NAD+ <-> 3-phosphonatooxypyruvate(3-) + H+ + NADH  (cytosol)
   Genes: 889246.3.1084.peg or 889246.3.248.peg

15. Phosphoserine Transaminase (PSERT), EC 2.6.1.52
   3-phosphonatooxypyruvate(3-) + L-glutamate -> 2-Oxoglutarate + O-Phospho-L-serine  (cytosol)
   Genes: 889246.3.363_2.peg

16. Phosphoserine Phosphatase (L-Serine) (PSP_L), EC 3.1.3.3
   H2O + O-Phospho-L-serine -> phosphate + L-serine  (cytosol)
   Genes: 889246.3.404_4.peg